A KEGG organism pathway
Organism: Methylomonas sp. EFPC3 (Prokaryotes > Bacteria > other Gammaproteobacteria > Methylomonas)
Projected from a reference pathway through KEGG orthologs, so not all of it need apply to this organism.
Only part of this genome's gene assignments is listed here.

## Reactions
  L-Tyrosine <=> 3-(4-Hydroxyphenyl)pyruvate. L-Tyrosine + 2-Oxoglutarate <=> 3-(4-Hydroxyphenyl)pyruvate + L-Glutamate (R00734, EC 2.6.1.1, 2.6.1.9). Catalysed by aspartate aminotransferase: PL263_05320; histidinol-phosphate aminotransferase: hisC (PL263_05590), hisC (PL263_15960).

Name of this pathway: Tyrosine metabolism - Methylomonas sp. EFPC3
KEGG pathway meec00350
Class: Metabolism > Amino acid metabolism
